A KEGG organism pathway
Organism: Buchnera aphidicola TLW03 (Acyrthosiphon pisum) (Prokaryotes > Bacteria > Enterobacteria > Buchnera)
Projected from a reference pathway through KEGG orthologs, so not all of it need apply to this organism.

## Reactions
* 1D-myo-Inositol 3-phosphate => myo-Inositol. 1D-myo-Inositol 3-phosphate + H2O <=> myo-Inositol + Orthophosphate (R01187, EC 3.1.3.25). Catalysed by myo-inositol-1(or 4)-monophosphatase: CWQ_01520.
* Inositol 1-phosphate => myo-Inositol. Inositol 1-phosphate + H2O <=> myo-Inositol + Orthophosphate (R01185, EC 3.1.3.25). Catalysed by myo-inositol-1(or 4)-monophosphatase: CWQ_01520.
* Glycerone phosphate => D-Glyceraldehyde 3-phosphate. D-Glyceraldehyde 3-phosphate <=> Glycerone phosphate (R01015, EC 5.3.1.1). Catalysed by triosephosphate isomerase (TIM): tpiA (CWQ_01635).
* myo-Inositol 4-phosphate => myo-Inositol. myo-Inositol 4-phosphate + H2O <=> myo-Inositol + Orthophosphate (R01186, EC 3.1.3.25). Catalysed by myo-inositol-1(or 4)-monophosphatase: CWQ_01520.

This pathway is Inositol phosphate metabolism - Buchnera aphidicola TLW03 (Acyrthosiphon pisum).
KEGG pathway bup00562
Class: Metabolism > Carbohydrate metabolism
